Methane metabolism in Lacticaseibacillus nasuensis JCM 17158
Subsystem of Lactobacillus nasuensis JCM 17158 (Tjmoutinho/Lactobacillus), a genome-scale metabolic model of Lacticaseibacillus nasuensis JCM 17158. It holds 5 reactions and 7 genes.
The model file names no subsystems; reactions are grouped by the subsystem or pathway that their identifiers have in BiGG, VMH, KEGG or MetaCyc, so a group may be only a fragment of its pathway.

- Phosphoenolpyruvate + Sulfite -> (2R)-Phosphosulfolactate in the cytosol. (2R)-O-phospho-3-sulfolactate sulfo-lyase (EC 4.4.1.19), encoded by 1291734_._4_._peg_._194.
- D-arabino-6-Phospho-hex-3-ulose <-> D-fructose-6-phosphate in the cytosol. D-arabino-hex-3-ulose-6-phosphate isomerase (EC 5.3.1.27), encoded by 1291734_._4_._peg_._1822 or 1291734_._4_._peg_._1783.
- ATP + D-fructose-6-phosphate <-> ADP + H+ + D-fructose-1,6-bisphosphate in the cytosol. ATP:D-fructose-6-phosphate 1-phosphotransferase (EC 2.7.1.11), encoded by 1291734_._4_._peg_._1157 or 1291734_._4_._peg_._2074.
- H2O + D-fructose-1,6-bisphosphate -> Phosphate + D-fructose-6-phosphate in the cytosol. D-Fructose-1,6-bisphosphate 1-phosphohydrolase (EC 3.1.3.11), encoded by 1291734_._4_._peg_._78.
- D-fructose-1,6-bisphosphate <-> Glycerone-phosphate + Glyceraldehyde3-phosphate in the cytosol. D-fructose-1,6-bisphosphate D-glyceraldehyde-3-phosphate-lyase (glycerone-phosphate-forming) (EC 4.1.2.13), encoded by 1291734_._4_._peg_._272.